One subsystem of Gut microbiome atlas model msp_0938, a genome-scale metabolic model of [Firmicutes] bacterium CAG:536 (metagenomic species pangenome msp_0938): 5 reactions.
The model file names no subsystems; reactions are grouped by the subsystem or pathway that their identifiers have in BiGG, VMH, KEGG or MetaCyc, so a group may be only a fragment of its pathway.

1. ATP:pyridoxal 5'-phosphotransferase, EC 2.7.1.35
   ATP + Pyridoxal -> ADP + Pyridoxal phosphate  (cytosol)

2. ATP:pyridoxal 5'-phosphotransferase, EC 2.7.1.35
   ATP + Pyridoxol -> ADP + Pyridoxine phosphate  (cytosol)

3. ATP:pyridoxal 5'-phosphotransferase, EC 2.7.1.35
   ATP + PM -> ADP + Pyridoxamine phosphate  (cytosol)

4. O-Phospho-4-hydroxy-L-threonine:2-oxoglutarate aminotransferase, EC 2.6.1.52
   2-Oxoglutarate + 4-(Phosphonooxy)-threonine <-> L-Glutamate + 2-Oxo-3-hydroxy-4-phosphobutanoate  (cytosol)

5. O-Phospho-4-hydroxy-L-threonine phospho-lyase (adding water), EC 4.2.3.1
   H2O + 4-(Phosphonooxy)-threonine -> Phosphate + H+ + 4-Hydroxy-L-threonine  (cytosol)

Subsystem: Vitamin B6 metabolism